# Cardiolipin Biosynthesis CL(14:0/18:4(6Z,9Z,12Z,15Z)/16:0/18:2(9Z,12Z)) (SMP0275699)

Organism: Mus musculus
Category: Metabolite Pathway / Metabolic

## Description
Cardiolipin (CL) is an important component of the inner mitochondrial membrane where it constitutes about 20% of the total lipid composition. It is essential for the optimal function of numerous enzymes that are involved in mitochondrial energy metabolism (Wikipedia). Cardiolipin biosynthesis occurs mainly in the mitochondria, but there also exists an alternative synthesis route for CDP-diacylglycerol that takes place in the endoplasmic reticulum. This second route may supplement this pathway. All membrane-localized enzymes are coloured dark green in the image. First, dihydroxyacetone phosphate (or glycerone phosphate) from glycolysis is used by the cytosolic enzyme glycerol-3-phosphate dehydrogenase [NAD(+)] to synthesize sn-glycerol 3-phosphate. Second, the mitochondrial outer membrane enzyme glycerol-3-phosphate acyltransferase esterifies an acyl-group to the sn-1 position of sn-glycerol 3-phosphate to form 1-acyl-sn-glycerol 3-phosphate (lysophosphatidic acid or LPA). Third, the enzyme 1-acyl-sn-glycerol-3-phosphate acyltransferase converts LPA into phosphatidic acid (PA or 1,2-diacyl-sn-glycerol 3-phosphate) by esterifying an acyl-group to the sn-2 position of the glycerol backbone. PA is then transferred to the inner mitochondrial membrane to continue cardiolipin synthesis. Fourth, magnesium-dependent phosphatidate cytidylyltransferase catalyzes the conversion of PA into CDP-diacylglycerol. Fifth, CDP-diacylglycerol--glycerol-3-phosphate 3-phosphatidyltransferase synthesizes phosphatidylglycerophosphate (PGP). Sixth, phosphatidylglycerophosphatase and protein-tyrosine phosphatase dephosphorylates PGP to form phosphatidylglycerol (PG). Last, cardiolipin synthase catalyzes the synthesis of cardiolipin by transferring a phosphatidyl group from a second CDP-diacylglycerol to PG. It requires a divalent metal cation cofactor.

## Proteins
Glycerol-3-phosphate dehydrogenase [NAD(+)], cytoplasmic (Gpd1, P13707); Glycerol-3-phosphate dehydrogenase [NAD(+)], cytoplasmic (Gpd1, Q5DTS5); 1-Acyl-sn-glycerol-3-phosphate acyltransferase epsilon (Agpat5, Q9D1E8); 1-acyl-sn-glycerol-3-phosphate acyltransferase epsilon (Agpat5, Q8CGN6); Phosphatidate cytidylyltransferase 2 (Cds2, Q99L43); Phosphatidate cytidylyltransferase 2 (Cds2, Q6NSU1); CDP-diacylglycerol--glycerol-3-phosphate 3-phosphatidyltransferase, mitochondrial (Pgs1, Q8BHF7); CDP-diacylglycerol--glycerol-3-phosphate 3-phosphatidyltransferase, mitochondrial (Pgs1, Q8R4R7); Phosphatidylglycerophosphatase and protein-tyrosine phosphatase 1 (Ptpmt1, Q66GT5); Phosphatidylglycerophosphatase and protein-tyrosine phosphatase 1 (Ptpmt1, Q9D622); Glycerol-3-phosphate acyltransferase; Cardiolipin synthase

## Genes in the diagram
Gpam, Crls1

## Metabolites
CDP-DG(16:0/18:2(9Z,12Z)); Coenzyme A; Cytidine monophosphate; Cytidine triphosphate; Dihydroxyacetone phosphate; Glycerol 3-phosphate; Hydrogen Ion; LysoPA(14:0/0:0); NAD; NADH; PA(14:0/18:4(6Z,9Z,12Z,15Z)); PG(16:0/16:0); Phosphate; Pyrophosphate; Stearidonoyl-CoA; Tetradecanoyl-CoA ; Water

## Reactions among these elements
1. Dihydroxyacetone phosphate + NADH => Glycerol 3-phosphate + NAD; catalyst: Glycerol-3-phosphate dehydrogenase [NAD(+)], cytoplasmic (Gpd1)
2. Tetradecanoyl-CoA  + Glycerol 3-phosphate => Coenzyme A + LysoPA(14:0/0:0); catalyst: Glycerol-3-phosphate acyltransferase (Gpam), glycerol-3-phosphate acyltransferase
3. LysoPA(14:0/0:0) + Stearidonoyl-CoA => Coenzyme A + PA(14:0/18:4(6Z,9Z,12Z,15Z)); catalyst: 1-Acyl-sn-glycerol-3-phosphate acyltransferase epsilon

## References
PMID 3027100, PMID 3755721, PMID 3015943, PMID 1721057, PMID 16682971, PMID 16141072